1118057.3 (emmamglass/ProbioticsAndWomensHealth): Pentose and glucuronate interconversions
Organism: Peptoniphilus grossensis ph5
5 reactions and 6 genes.
The model file names no subsystems; reactions are grouped by the subsystem or pathway that their identifiers have in BiGG, VMH, KEGG or MetaCyc, so a group may be only a fragment of its pathway.
The model names genes by KEGG entries, such as sbu:SpiBuddy_3010. These are probably homologs, not this organism's own genes.

reaction | equation | compartment | EC | gene rule | PMID
D-Altronate:NAD+ 3-oxidoreductase | D-Altronate + NAD <-> NADH + D-Tagaturonate + H+ | cytosol | 1.1.1.58 | sbu:SpiBuddy_3010 | -
2,5-dioxopentanoate:NADP+ 5-oxidoreductase | 2,5-Dioxopentanoate + H2O + NADP <-> NADPH + 2-Oxoglutarate + 2 H+ | cytosol | 1.2.1.26, 1.2.1.3 | leo:AMK43_04410 or phar:NCTC13077_00186 | -
2-Dehydro-3-Deoxy-D-Pentonate Glycolaldehyde-Lyase (Pyruvate-Forming) | 2-Dehydro-3-deoxy-D-xylonate <-> Glycolaldehyde + Pyruvate | cytosol | 4.1.2.28 | cff:CFF8240_1063 | -
D-Altronate Hydro-Lyase (2-Dehydro-3-Deoxy-D-Gluconate-Forming) | D-Altronate -> 2-keto-3-deoxygluconate + H2O | cytosol | 4.2.1.7 | cdf:CD630_30020 or mhw:ACT01_02915 | -
UTP:alpha-D-glucose-1-phosphate uridylyltransferase | UTP + Glucose-1-phosphate <-> PPi + UDP-glucose | cytosol | 2.7.7.9 | - | -